Lactobacillus rhamnosus strain R709 (Tjmoutinho/Lactobacillus): Alanine, aspartate and glutamate metabolism
Organism: Lacticaseibacillus rhamnosus
12 reactions and 13 genes.
The model file names no subsystems; reactions are grouped by the subsystem or pathway that their identifiers have in BiGG, VMH, KEGG or MetaCyc, so a group may be only a fragment of its pathway.

- H2O + NADP + 4-Oxobutanoate -> NADPH + Succinate + 2 H+ in the cytosol. Succinate-semialdehyde:NADP+ oxidoreductase (EC 1.2.1.16, 1.2.1.79), encoded by 47715_._276_._peg_._2926.
- H2O + N-Acetyl-L-aspartate <-> Acetate + L-Aspartate in the cytosol. N-Acetyl-L-aspartate amidohydrolase (EC 3.5.1.15), encoded by 47715_._276_._peg_._1911.
- 2-Oxoglutarate + L-Aspartate <-> L-Glutamate + Oxaloacetate in the cytosol. L-Aspartate:2-oxoglutarate aminotransferase (EC 2.6.1.1), encoded by 47715_._276_._peg_._2165 or 47715_._276_._peg_._2708.
- ATP + NH3 + L-Glutamate -> ADP + Phosphate + L-Glutamine + H+ in the cytosol. L-Glutamate:ammonia ligase (ADP-forming) (EC 6.3.1.2), encoded by 47715_._276_._peg_._555.
- NADP + 2 L-Glutamate <-> NADPH + 2-Oxoglutarate + L-Glutamine + H+ in the cytosol. L-Glutamate:NADP+ oxidoreductase (transaminating) (EC 1.4.1.13), encoded by 47715_._276_._peg_._1423 and 47715_._276_._peg_._1424.
- H2O + NADP + L-Glutamate <-> NADPH + NH3 + 2-Oxoglutarate + H+ in the cytosol. L-Glutamate:NADP+ oxidoreductase (deaminating) (EC 1.4.1.3, 1.4.1.4), encoded by 47715_._276_._peg_._918.
- ATP + L-Aspartate + Citrulline <-> PPi + AMP + 2 H+ + L-Argininosuccinate in the cytosol. L-Citrulline:L-aspartate ligase (AMP-forming) (EC 6.3.4.5), encoded by 47715_._276_._peg_._1856.
- L-Argininosuccinate <-> L-Arginine + Fumarate in the cytosol. 2-(Nomega-L-arginino)succinate arginine-lyase (fumarate-forming) (EC 4.3.2.1), encoded by 47715_._276_._peg_._1855.
- L-Aspartate <-> NH3 + Fumarate in the cytosol. L-Aspartate ammonia-lyase (EC 3.5.1.38, 4.3.1.1), encoded by 47715_._276_._peg_._1800.
- H2O + NAD + 4-Oxobutanoate -> NADH + Succinate + 2 H+ in the cytosol. Succinate-semialdehyde:NAD+ oxidoreductase (EC 1.2.1.16, 1.2.1.24), encoded by 47715_._276_._peg_._2926.
- H2O + 2 ATP + CO2 + NH3 <-> 2 ADP + Phosphate + 3 H+ + Carbamoylphosphate in the cytosol. Carbon-dioxide:ammonia ligase (ADP-forming,carbamate-phosphorylating) (EC 6.3.4.16, 6.3.4.16-), encoded by 47715_._276_._peg_._1405.
- H2O + L-Asparagine -> NH3 + L-Aspartate in the cytosol. L-Asparagine amidohydrolase (EC 3.5.1.1, 3.5.1.38), encoded by 47715_._276_._peg_._337.